Serinicoccus-marinus (paromita98/RECONSTRUCTION-OF-GENOME-SCALE-METABOLIC-MODEL): arsenate detoxification I
Organism: Serinicoccus marinus
3 reactions and 11 genes.

- H2O + ATP => Phosphate + H+ + ADP in the cytosol. ATP phosphohydrolase (protein-secreting) (EC 7.1.2.2, 3.6.3.14), encoded by (NZ_CP043808_1_647474_649036 and NZ_CP043808_1_650103_651554) or NZ_CP043808_1_1488991_1490535.
- H2O [cytosol] + ATP [cytosol] + Phosphate [extracellular space] => 2 Phosphate [cytosol] + H+ [cytosol] + ADP [cytosol]. phosphate-transporting ATPase (EC 3.6.3.27, 3.A.1.7.-, 7.3.2.1), encoded by NZ_CP043808_1_1779949_1778963 or NZ_CP043808_1_178881_180065 or NZ_CP043808_1_313736_314635.
- H2O [cytosol] + ATP [cytosol] + fe3 [extracellular space] => Phosphate [cytosol] + H+ [cytosol] + ADP [cytosol] + fe3 [cytosol]. ATP phosphohydrolase (ferric-ion-transporting) (EC 3.6.3.30, 7.2.2.e), encoded by NZ_CP043808_1_1117784_1118848 or NZ_CP043808_1_1752633_1750810 or NZ_CP043808_1_206211_204019 or NZ_CP043808_1_2613007_2611793 or NZ_CP043808_1_3145182_3145949.